Vitamin B12 metabolism in Escherichia coli DEC6A
Subsystem of AGORA2 Escherichia coli DEC6A, a genome-scale metabolic model of Escherichia coli DEC6A, version 2.01. It holds 21 reactions and 14 genes.

1. adenosylcobinamide amidohydrolase, EC 3.5.1.90
   adenosyl-cobyric acid + 1-Aminopropan-2-ol <-> Adenosyl cobinamide + Water  (cytosol)
   Genes: WP_024183617.1

2. Adenosyl cobinamide kinase, EC 2.7.1.156
   Adenosyl cobinamide + ATP -> Adenosyl cobinamide phosphate + ADP + proton  (cytosol)
   Genes: ECDEC6A_RS13700 or (ECDEC6A_RS24160 or WP_000951856.1)

3. Adenosyl cobinamide phosphate guanyltransferase, EC 2.7.1.156
   Adenosyl cobinamide phosphate + GTP + proton -> Adenosine-GDP-cobinamide + Diphosphate  (cytosol)
   Genes: 868160.3.2433_35.peg

4. Adenosylcobalamin 5-phosphate synthase, EC 3.1.3.73
   Adenosine-GDP-cobinamide + N1-(alpha-D-ribosyl)-5,6-dimethylbenzimidazole -> Adenosylcobalamin + GMP + proton  (cytosol)
   Genes: 868160.3.2432_37.peg

5. cob(I)alamin adenosyltransferase, EC 2.5.1.17
   ATP + Cob(I)alamin + proton <-> Adenosylcobalamin + triphosphate(5-)  (cytosol)

6. Cobinamide adenyltransferase, EC 2.5.1.17
   ATP + Cobinamide + proton <-> Adenosyl cobinamide + triphosphate(5-)  (cytosol)

7. Adenosyl cobinamide kinase (GTP), EC 2.7.1.156
   Adenosyl cobinamide + GTP -> Adenosyl cobinamide phosphate + GDP + proton  (cytosol)
   Genes: ECDEC6A_RS13700 or (ECDEC6A_RS24160 or WP_000951856.1)

8. adenosylcobinamide-phosphate synthase, EC 6.3.1.10
   adenosyl-cobyric acid + 1-Aminopropan-2-ol + ATP -> Adenosyl cobinamide + ADP + proton + hydrogenphosphate  (cytosol)
   Genes: 868160.3.1308.peg

9. adenosylcobinamide-phosphate synthase, EC 6.3.1.10
   adenosyl-cobyric acid + D-1-Aminopropan-2-ol O-phosphate + ATP -> Adenosyl cobinamide phosphate + ADP + proton + hydrogenphosphate  (cytosol)
   Genes: 868160.3.1308.peg

10. precorrin-4 C11-methyltransferase, EC 2.1.1.133
   S-Adenosyl-L-methionine + cobalt-precorrin 4 -> S-Adenosyl-L-homocysteine + cobalt-precorrin 5 + proton  (cytosol)

11. S adenosyl L methionine precorrin 1 C methyltransferase
   S-Adenosyl-L-methionine + Precorrin 1 <-> S-Adenosyl-L-homocysteine + dihydrosirohydrochlorin  (cytosol)
   Genes: ECDEC6A_RS06625

12. S adenosyl L methionine uroporphyrinogen III C methyltransferase
   S-Adenosyl-L-methionine + Uroporphyrinogen III <-> S-Adenosyl-L-homocysteine + proton + Precorrin 1  (cytosol)
   Genes: ECDEC6A_RS06625

13. sirohydrochlorin dehydrogenase (NAD), EC 1.3.1.76, 2.1.1.107
   dihydrosirohydrochlorin + Nicotinamide adenine dinucleotide -> proton + Nicotinamide adenine dinucleotide - reduced + sirohydrochlorin  (cytosol)
   Genes: 868160.3.4014_1.peg or 868160.3.4014_1.peg

14. sirohydrochlorin ferrochelatase, EC 2.1.1.107, 1.3.1.76, 4.99.1.4
   Fe2+ + sirohydrochlorin -> 3 proton + Siroheme  (cytosol)
   Genes: ECDEC6A_RS06625

15. precorrin-5 C1-methyltransferase, EC 2.1.1.-
   S-Adenosyl-L-methionine + cobalt-precorrin 5 + Water -> Acetaldehyde + S-Adenosyl-L-homocysteine + cobalt-precorrin 6 + proton  (cytosol)

16. Oxygen Independent coproporphyrinogen-III oxidase, EC 1.3.99.22
   2 S-Adenosyl-L-methionine + Coproporphyrinogen III -> 2 Carbon dioxide + 2 5-Deoxyadenosine + 2 L-methionine + Protoporphyrinogen IX  (cytosol)
   Genes: ECDEC6A_RS04240

17. protoporphyrinogen oxidase (anaerobic), EC 1.3.3.4
   3 Fumarate + Protoporphyrinogen IX -> Protoporphyrin + 3 Succinate  (cytosol)
   Genes: ECDEC6A_RS04310

18. cob(II)yrinic acid a,c-diamide reductase, EC 1.16.8.1
   2 Cob(II)yrinate a,c diamide + Nicotinamide adenine dinucleotide - reduced -> 2 Cob(I)yrinate a,c diamide + proton + Nicotinamide adenine dinucleotide  (cytosol)

19. cob(I)yrinic acid a,c-diamide adenosyltransferase, EC 2.5.1.17
   ATP + Cob(I)yrinate a,c diamide + proton -> Adenosyl cobyrinate diamide + triphosphate(5-)  (cytosol)
   Genes: 868160.3.1518_29.peg or 868160.3.1519_29.peg

20. L threonine kinase, EC 2.7.1.177
   ATP + L-threonine -> ADP + proton + L-Threonine O-3-phosphate  (cytosol)

21. alpha-ribazole 5-phosphate phosphatase, EC 3.1.3.-
   N1-(5-Phospho-alpha-D-ribosyl)-5,6-dimethylbenzimidazole + Water -> hydrogenphosphate + N1-(alpha-D-ribosyl)-5,6-dimethylbenzimidazole  (cytosol)
   Genes: ECDEC6A_RS20945

Genes: 868160.3.2433_35.peg, WP_024183617.1, 868160.3.1308.peg, ECDEC6A_RS13700, ECDEC6A_RS24160, WP_000951856.1, 868160.3.2432_37.peg, ECDEC6A_RS04240, 868160.3.1518_29.peg, 868160.3.1519_29.peg, ECDEC6A_RS06625, ECDEC6A_RS04310, ECDEC6A_RS20945, 868160.3.4014_1.peg